Transport [m, mm] in Saccharomyces cerevisiae S288C
Subsystem of The Consensus Genome-Scale Metabolic Model of Yeast (hongzhonglu/digital_cell_course), a genome-scale metabolic model of Saccharomyces cerevisiae S288C. It holds 4 reactions and 2 genes.

1. H+ transport, mitochondrion-mitochondrial membrane (r_3957)
   H+ [mitochondrion] <=> H+ [mitochondrial membrane]

2. glycerol 3-phosphate transport, mitochondrion-mitochondrial membrane (r_3958)
   glycerol 3-phosphate [mitochondrion] <=> glycerol 3-phosphate [mitochondrial membrane]

3. phosphate transport, mitochondrion-mitochondrial membrane (r_3961)
   phosphate [mitochondrion] <=> phosphate [mitochondrial membrane]
   Genes: PIC2 or MIR1

4. diphosphate transport, mitochondrion-mitochondrial membrane (r_3962)
   diphosphate [mitochondrion] <=> diphosphate [mitochondrial membrane]